Riboflavin metabolism in Alistipes indistinctus YIT 12060
Subsystem of EMBL GEMs Alistipes indistinctus YIT 12060, a genome-scale metabolic model of Alistipes indistinctus YIT 12060. It holds 3 reactions and 2 genes.
The model file names no subsystems; reactions are grouped by the subsystem or pathway that their identifiers have in BiGG, VMH, KEGG or MetaCyc, so a group may be only a fragment of its pathway.

1. ACP1 FMN (ACP1_FMN), EC 3.1.3.2
   FMN + H2O -> Phosphate + Riboflavin  (cytosol)
   Genes: surE [WP_009133887_1]

2. GTP cyclohydrolase II (GTPCII)
   GTP + 3 H2O -> Formate + 2 H+ + Diphosphate + 2 5 Diamino 6 hydroxy 4 5 phosphoribosylamino pyrimidine  (cytosol)
   Genes: NQ495_RS00535 [WP_009134948_1]

3. Diaminohydroxyphosphoribosylaminopyrimidine deaminase (DHPPDA)
   H+ + H2O + 2 5 Diamino 6 hydroxy 4 5 phosphoribosylamino pyrimidine -> 5-Amino-6-(5'-phosphoribosylamino)uracil + Ammonium  (cytosol)

Genes: surE, NQ495_RS00535